C3R12 (sirno/niche_expansion_data): Aromatic Compound degradation
Organism: an organism or community that the file does not name
3 reactions.
The model file names no subsystems; reactions are grouped by the subsystem or pathway that their identifiers have in BiGG, VMH, KEGG or MetaCyc, so a group may be only a fragment of its pathway.

- NAD+ + Benzyl alcohol ⇌ H+ + NADH + Benzaldehyde in the cytosol. Benzyl alcohol dehydrogenase (EC 1.1.1.90), no gene assigned.
- H2O + NAD+ + Benzaldehyde → 2 H+ + NADH + Benzoate in the cytosol. Benzaldehyde dehydrogenase (EC 1.2.1.29), no gene assigned.
- H2O + P-Cresol + 2 Periplasmic cytochromes c type oxidized → 2 H+ + 4-Hydroxy-benzyl alcohol + 2 Periplasmic cytochromes c type - reduced in the periplasm. P-cresol methylhydroxylase (membrane bound, enzyme), no gene assigned.